rFASTCORMICS_Mouse_brain (BaloniLab/iMiceBrain): Transport, golgi apparatus
Organism: Mus musculus
64 reactions and 8 genes.

- Alpha-GalNac-Globoside [cytoplasm] <-> Alpha-GalNac-Globoside [Golgi]. Acgagbside hs intracellular transport, no gene assigned.
- 3',8'-LD1 [Golgi] <-> 3',8'-LD1 [cytoplasm]. Blood group intracellular transport, no gene assigned.
- Disialyl-Galactosylgloboside [cytoplasm] <-> Disialyl-Galactosylgloboside [Golgi]. Acnacngalgbside hs intracellular transport, no gene assigned.
- Vi3Neuac-Nlc6Cer [Golgi] <-> Vi3Neuac-Nlc6Cer [cytoplasm]. Blood group intracellular transport, no gene assigned.
- Acetate [cytoplasm] <-> Acetate [Golgi]. Acetate transport, Golgi apparatus, no gene assigned.
- N-Acylsphingosine [cytoplasm] <-> N-Acylsphingosine [Golgi]. Ceramide transport protein, encoded by Cert1.
- Choline Phosphate [cytoplasm] <-> Choline Phosphate [Golgi]. Choline phosphate intracellular transport, no gene assigned.
- Choline [Golgi] <-> Choline [cytoplasm]. Choline intracellular transport, no gene assigned.
- Cytidine 5'-Monophosphate [Golgi] + Cytidine-5'-Monophosphate-N-Acetyl-Beta-Neuraminate [cytoplasm] <-> Cytidine 5'-Monophosphate [cytoplasm] + Cytidine-5'-Monophosphate-N-Acetyl-Beta-Neuraminate [Golgi]. CMP-Sia Golgi transport via CMP antiport, encoded by Slc35a1.
- CO2 [cytoplasm] <-> CO2 [Golgi]. CO2 Golgi transport, no gene assigned.
- CoA [cytoplasm] <-> CoA [Golgi]. CoA transport in Golgi via diffusion, no gene assigned.
- Digalactosylceramidesulfate [cytoplasm] <-> Digalactosylceramidesulfate [Golgi]. Digalsgalside hs intracellular transport, no gene assigned.
- Iii3Fuc-Nlc6Cer [Golgi] <-> Iii3Fuc-Nlc6Cer [cytoplasm]. Blood group intracellular transport, no gene assigned.
- Lea Glycolipid [Golgi] <-> Lea Glycolipid [cytoplasm]. Blood group intracellular transport, no gene assigned.
- Iv3-A-Neuac,Iii3-A-Fuc-Nlc4Cer [Golgi] <-> Iv3-A-Neuac,Iii3-A-Fuc-Nlc4Cer [cytoplasm]. Blood group intracellular transport, no gene assigned.
- Iv3-A-Neu5Ac,Iii4-A-Fuc-Lc4Cer [Golgi] <-> Iv3-A-Neu5Ac,Iii4-A-Fuc-Lc4Cer [cytoplasm]. Blood group intracellular transport, no gene assigned.
- Ley Glycolipid [Golgi] <-> Ley Glycolipid [cytoplasm]. Blood group intracellular transport, no gene assigned.
- V3Fuc,Iii3Fuc-Nlc6Cer [Golgi] <-> V3Fuc,Iii3Fuc-Nlc6Cer [cytoplasm]. Blood group intracellular transport, no gene assigned.
- (Gal)4 (Glc)1 (GlcNac)3 (LFuc)3 (Cer)1 [Golgi] <-> (Gal)4 (Glc)1 (GlcNac)3 (LFuc)3 (Cer)1 [cytoplasm]. Blood group intracellular transport, no gene assigned.
- (Gal)3 (Glc)1 (GlcNac)2 (LFuc)3 (Cer)1 [Golgi] <-> (Gal)3 (Glc)1 (GlcNac)2 (LFuc)3 (Cer)1 [cytoplasm]. Blood group intracellular transport, no gene assigned.
- Lacto-N-Fucopentaosyl Iii Ceramide [Golgi] <-> Lacto-N-Fucopentaosyl Iii Ceramide [cytoplasm]. Blood group intracellular transport, no gene assigned.
- (Gal)6 (Glc)1 (GlcNac)3 (LFuc)2 (Cer)1 [Golgi] <-> (Gal)6 (Glc)1 (GlcNac)3 (LFuc)2 (Cer)1 [cytoplasm]. Blood group intracellular transport, no gene assigned.
- D-Galactosyl-N-Acylsphingosine [cytoplasm] <-> D-Galactosyl-N-Acylsphingosine [Golgi]. Galactocerebroside intracellular transport, no gene assigned.
- Gd1C [cytoplasm] <-> Gd1C [Golgi]. Gd1c hs  intracellular transport, no gene assigned.
- GDP [cytoplasm] <-> GDP [Golgi]. GDP intracellular transport, no gene assigned.
- D-Glucose [cytoplasm] <-> D-Glucose [Golgi]. Glucose transport, Golgi apparatus, encoded by Slc2a1.
- Gp1C Alpha [cytoplasm] <-> Gp1C Alpha [Golgi]. Gp1calpha hs intracellular transport, no gene assigned.
- Gq1Balpha [cytoplasm] <-> Gq1Balpha [Golgi]. Gq1balpha hs intracellular transport, no gene assigned.
- Gq1B [cytoplasm] <-> Gq1B [Golgi]. Gq1b hs intracellular transport, no gene assigned.
- Gt1A [cytoplasm] <-> Gt1A [Golgi]. Gt1a hs intracellular transport, no gene assigned.
- H2O [cytoplasm] <-> H2O [Golgi]. H2O transport, Golgi apparatus, no gene assigned.
- H+ [Golgi] <-> H+ [cytoplasm]. Proton transport, Golgi, no gene assigned.
- 9-O-Acetylated Gd3 [cytoplasm] <-> 9-O-Acetylated Gd3 [Golgi]. Oagd3 hs intracellular transport, no gene assigned.
- 9-O-Acetylated Gt3 [cytoplasm] <-> 9-O-Acetylated Gt3 [Golgi]. Oagt3 hs intracellular transport, no gene assigned.
- Phosphatidate [cytoplasm] <-> Phosphatidate [Golgi]. Phosphatidate scramblase, no gene assigned.
- 3'-Phosphoadenylyl Sulfate [cytoplasm] <-> 3'-Phosphoadenylyl Sulfate [Golgi]. 3'-Phosphoadenylyl sufate Golgi transport, encoded by Slc35b2.
- Adenosine 3,5-Bismonophosphate [Golgi] -> Adenosine 3,5-Bismonophosphate [cytoplasm]. Adenosine 3',5'-bisphosphate Golgi transport, no gene assigned.
- Phosphatidylcholine [cytoplasm] <-> Phosphatidylcholine [Golgi]. Phosphatidylcholine scramblase, no gene assigned.
- Orthophosphate [Golgi] -> Orthophosphate [cytoplasm]. Phosphate transport, Golgi apparatus, no gene assigned.
- Protein-Linked Serine Or Threonine Residue (O-Glycosylation Site) [Golgi] <-> Protein-Linked Serine Or Threonine Residue (O-Glycosylation Site) [lysosome]. Ser FSLASH Thrtg, no gene assigned.
- Sulfatide Galactocerebroside [cytoplasm] <-> Sulfatide Galactocerebroside [Golgi]. Sgalside hs intracellular transport, no gene assigned.
- Xyl-L-Ser (Protein) [endoplasmic_reticulum] -> Xyl-L-Ser (Protein) [Golgi]. Xyl-L-Ser (protein) transport from endoplasmic reticulum to Golgi apparatus, no gene assigned.
- Diglyceride [Golgi] -> Diglyceride [cytoplasm]. Diacylglycerol Golgi Export, no gene assigned.
- Phytoceramide [cytoplasm] -> Phytoceramide [Golgi]. Phytoceramide Transport, Golgi Apparatus, no gene assigned.
- Sphinganine [cytoplasm] <-> Sphinganine [Golgi]. Sphinganine Intracellular Transport, no gene assigned.
- Sphingosine [cytoplasm] <-> Sphingosine [Golgi]. Sphingosine Intracellular Transport, no gene assigned.
- Dihydroceramide [cytoplasm] -> Dihydroceramide [Golgi]. Dihydroceramide Transport, Golgi Apparatus, no gene assigned.
- Phytosphingosine [Golgi] -> Phytosphingosine [cytoplasm]. Phytosphingosine Transport, from Golgi to Cytosol (Flippase?), no gene assigned.
- R Total [cytoplasm] <-> R Total [Golgi]. Fatty Acid Intracellular Transport, no gene assigned.
- N-Acetylneuraminosyl-D-Galactosyl-N-Acetyl-D-Galactosaminyl-(N-Acetylneuraminosyl)-D-Galactosyl-D-Glucosylceramide Dianion [Golgi] -> N-Acetylneuraminosyl-D-Galactosyl-N-Acetyl-D-Galactosaminyl-(N-Acetylneuraminosyl)-D-Galactosyl-D-Glucosylceramide Dianion [cytoplasm]. Transport of Gd1A, no gene assigned.
- ATP [cytoplasm] + ADP [Golgi] -> ADP [cytoplasm] + ATP [Golgi]. ADP/ATP Transporter, Golgi, no gene assigned.
- (Gal)1 (GalNAc)1 (GlcNAc)1 (Ser/Thr)1 [Golgi] -> (Gal)1 (GalNAc)1 (GlcNAc)1 (Ser/Thr)1 [extracellular]. HMR 7182, no gene assigned.
- (GlcNAc)7 (Man)3 (Asn)1 [Golgi] -> (GlcNAc)7 (Man)3 (Asn)1 [extracellular]. HMR 7330, no gene assigned.
- 3,5-Cyclic Guanosine Monophosphate [cytoplasm] <-> 3,5-Cyclic Guanosine Monophosphate [Golgi]. HMR 8084, no gene assigned.
- 3,5-Cyclic Adenosine Monophosphate [cytoplasm] <-> 3,5-Cyclic Adenosine Monophosphate [Golgi]. HMR 8086, no gene assigned.
- AMP [Golgi] <-> AMP [cytoplasm]. HMR 9665, no gene assigned.
- ((N-Acetyl-D-Glucosaminyl)5-(Alpha-D-Mannosyl)2-Beta-D-Mannosyl-Diacetylchitobiosyl)-L-Asparagine (Protein) [Golgi] <-> ((N-Acetyl-D-Glucosaminyl)5-(Alpha-D-Mannosyl)2-Beta-D-Mannosyl-Diacetylchitobiosyl)-L-Asparagine (Protein) [cytoplasm]. HMR 9667, no gene assigned.
- Guanosine-5'-Diphosphate-L-Fucose [cytoplasm] + Guanosine-5'-Monophosphate [Golgi] <-> Guanosine-5'-Diphosphate-L-Fucose [Golgi] + Guanosine-5'-Monophosphate [cytoplasm]. GDPFuc Golgi transport via CMP antiport, encoded by Slc35c1.
- Guanosine-5'-Monophosphate [cytoplasm] <-> Guanosine-5'-Monophosphate [Golgi]. GMP transport (Golgi), no gene assigned.
- Uridine-5'-Diphosphate-D-Galactose [cytoplasm] + Uridine-5'-Monophosphate [Golgi] <-> Uridine-5'-Diphosphate-D-Galactose [Golgi] + Uridine-5'-Monophosphate [cytoplasm]. UDP-Gal Golgi transport via CMP antiport, encoded by Slc35a2.
- Uridine-5'-Diphosphate-Glucuronate [Golgi] + Uridine-5'-Monophosphate [cytoplasm] <-> Uridine-5'-Diphosphate-Glucuronate [cytoplasm] + Uridine-5'-Monophosphate [Golgi]. UDPGlcA Golgi transport via UMP antiport, no gene assigned.
- Uridine-5'-Monophosphate [Golgi] + Uridine-5'-Diphosphate-Alpha-D-Xylose [cytoplasm] <-> Uridine-5'-Monophosphate [cytoplasm] + Uridine-5'-Diphosphate-Alpha-D-Xylose [Golgi]. UDP-Xyl Golgi transport via CMP antiport, encoded by Slc35b4.
- Uridine-5'-Monophosphate [Golgi] + Uridine-5'-Diphosphate-N-Acetyl-D-Galactosamine [cytoplasm] <-> Uridine-5'-Diphosphate-N-Acetyl-D-Galactosamine [Golgi] + Uridine-5'-Monophosphate [cytoplasm]. UDP-GalNAc Golgi transport via CMP antiport, encoded by Slc35a2.
- Uridine-5'-Diphosphate-N-Acetyl-Alpha-D-Glucosamine [cytoplasm] + Uridine-5'-Monophosphate [Golgi] <-> Uridine-5'-Diphosphate-N-Acetyl-Alpha-D-Glucosamine [Golgi] + Uridine-5'-Monophosphate [cytoplasm]. UDP-GlcNAc Golgi transport via CMP antiport, encoded by Slc35d2.